Pyruvate metabolism in an organism or community that the file does not name
Subsystem of SRR9219822.asm1 (Gibbons-Lab/2021_microbiome_course_data), a genome-scale metabolic model of an organism or community that the file does not name. It holds 20 reactions and 46 genes.
The model file names no subsystems; reactions are grouped by the subsystem or pathway that their identifiers have in BiGG, VMH, KEGG or MetaCyc, so a group may be only a fragment of its pathway.

1. AADb
   Acetate + ATP <=> Acetyl-adenylate + Diphosphate  (cytosol)
   Genes: k141_38_135

2. AADa
   Acetyl-adenylate + CoA <=> Acetyl-CoA + AMP  (cytosol)
   Genes: k141_38_135

3. Acetaldehyde dehydrogenase (acetylating) (ACALD), EC 1.2.1.10
   Acetaldehyde + CoA + NAD+ <=> Acetyl-CoA + H+ + NADH  (cytosol)
   Genes: k141_150_23 or k141_152_13 or k141_274_10 or k141_315_43

4. Phosphotransacetylase (PTAr), EC 2.3.1.8
   Acetyl-CoA + Phosphate <=> Acetyl phosphate + CoA  (cytosol)
   Genes: k141_144_21 or k141_165_4 or k141_315_46

5. Acetate kinase (ACKr), EC 2.7.2.1, 2.7.2.15
   Acetate + ATP <=> Acetyl phosphate + ADP  (cytosol)
   Genes: k141_144_20 or k141_247_35 or k141_76_9 or k141_86_20

6. Succinyl-CoA:acetate CoA transferase (SUCOAACTr), EC 2.8.3.18
   Acetate + Succinyl-CoA <=> Acetyl-CoA + Succinate  (cytosol)
   Genes: k141_133_4

7. 2-alpha-Hydroxyethylthiamine diphosphate lipoamide (ACLS_d)
   Hydroxy ethyl Thiamin diphosphate + Lipoamide <=> S-Acetyldihydrolipoamide + Thiamine diphosphate  (cytosol)
   Genes: k141_297_23

8. Acetyl-CoA synthetase (ACS), EC 6.2.1.1
   Acetate + ATP + CoA => Acetyl-CoA + AMP + Diphosphate  (cytosol)
   Genes: k141_38_135

9. Alcohol dehydrogenase (L-lactaldehyde) (ALCD22_L), EC 1.1.1.21, 1.1.1.6, 1.1.1.78
   L-Lactaldehyde + NAD+ <=> H+ + Methylglyoxal + NADH  (cytosol)
   Genes: k141_274_15 or k141_40_28

10. Aldose reductase (acetol) (ALR3)
   Acetol cytosol + H+ + NADPH => (S)-Propane-1,2-diol + NADP+  (cytosol)
   Genes: k141_150_24 or k141_76_3

11. (S)-Malate:(acceptor) oxidoreductase (DMALRED), EC 1.1.5.4
   FAD + L-Malate => FADH2 + Oxaloacetate  (cytosol)
   Genes: k141_139_20

12. Oxaloacetate decarboxylase (OAADC), EC 1.1.1.38, 1.1.1.40, 4.1.1.3
   H+ + Oxaloacetate => CO2 + Pyruvate  (cytosol)
   Genes: k141_165_4 or k141_247_36

13. D-lactate dehydrogenase (LDH_D), EC 1.1.1.28
   D-Lactate + NAD+ <=> H+ + NADH + Pyruvate  (cytosol)
   Genes: k141_163_9 or k141_235_4 or k141_63_46 or k141_72_18

14. Pyruvate formate lyase (PFL), EC 2.3.1.54
   CoA + Pyruvate => Acetyl-CoA + Formate  (cytosol)
   Genes: k141_307_60 or k141_41_6 or k141_76_15 or (k141_0_56 and k141_0_57) or (k141_0_56 and k141_76_16) or (k141_307_60 and k141_41_7) or (k141_308_55 and k141_308_56) or (k141_41_6 and k141_41_7) or (k141_41_7 and k141_86_19) or (k141_76_15 and k141_76_16) or (k141_307_60 and k141_41_6 and k141_41_7)

15. Pyruvate flavodoxin oxidoreductase (PFOR), EC 1.2.7.-, 1.2.7.1
   CoA + Flavodoxin (oxidized) - obsolete + H+ + Pyruvate => Acetyl-CoA + CO2 + Flavodoxin (reduced) - obsolete  (cytosol)
   Genes: (k141_133_30 and k141_235_7) or (k141_235_7 and k141_283_38)

16. D-Lactaldehyde NAD+ oxidoreductase (glutathione-formylating) (LALDO)
   Reduced glutathione + D-Lactaldehyde + NAD+ <=> H+ + (R)-S-Lactoylglutathione + NADH  (cytosol)
   Genes: k141_274_15

17. L LACD (L_LACD)
   2 Ferricytochrome c C42H52FeN8O6S2 + L-Lactate => 2 Ferrocytochrome c C42H53FeN8O6S2 + Pyruvate  (cytosol)
   Genes: k141_309_58

18. Sodium transport out via ABC system (NAabcO), EC 3.6.3.15, 3.6.3.7
   ATP [cytosol] + H2O [cytosol] + Sodium [cytosol] => ADP [cytosol] + H+ [cytosol] + Sodium [extracellular space] + Phosphate [cytosol]
   Genes: k141_202_152

19. Alcohol dehydrogenase  reverse rxn  acetaldehyde   ethanol (ALCD2ir), EC 1.1.1.1, 1.1.1.71
   Acetaldehyde + H+ + NADH <=> Ethanol + NAD+  (cytosol)
   Genes: k141_102_22 or k141_178_22 or k141_181_10 or k141_262_11 or k141_274_15 or k141_307_24 or k141_66_5

20. Alcohol dehydrogenase (ethanol) (ALCD2x), EC 1.1.1.1, 1.1.1.71
   Ethanol + NAD+ <=> Acetaldehyde + H+ + NADH  (cytosol)
   Genes: k141_152_13 or k141_181_10 or k141_262_11 or k141_274_15 or k141_315_41 or k141_76_3

Genes: k141_38_135, k141_150_23, k141_152_13, k141_274_10, k141_315_43, k141_144_20, k141_247_35, k141_76_9, k141_86_20, k141_297_23, k141_274_15, k141_40_28, k141_102_22, k141_178_22, k141_181_10, k141_262_11, k141_307_24, k141_66_5, k141_315_41, k141_76_3, k141_150_24, k141_139_20, k141_163_9, k141_235_4, k141_63_46, k141_72_18, k141_309_58, k141_202_152, k141_165_4, k141_247_36, k141_307_60, k141_41_6, k141_76_15, k141_0_56, k141_0_57, k141_76_16, k141_41_7, k141_308_55, k141_308_56, k141_86_19, k141_133_30, k141_235_7, k141_283_38, k141_144_21, k141_315_46, k141_133_4